Murein Recycling in Rhizobium leguminosarum bv trifolii WSM2304
Subsystem of EMBL GEMs Rhizobium leguminosarum bv trifolii WSM2304, a genome-scale metabolic model of Rhizobium leguminosarum bv trifolii WSM2304. It holds 28 reactions and 26 genes.
The model file names no subsystems; reactions are grouped by the subsystem or pathway that their identifiers have in BiGG, VMH, KEGG or MetaCyc, so a group may be only a fragment of its pathway.

1. Murein D,D-endopeptidase (murein5px4p) (periplasm)
   H2O + Two disacharide linked murein units, pentapeptide crosslinked tetrapeptide (A2pm->D-ala) (middle of chain) => Two linked disacharide pentapeptide and tetrapeptide murein units (uncrosslinked, middle of chain)  (periplasm)
   Genes: WP_012559532.1

2. Murein D,D-endopeptidase (murein4px4px4p) (periplasm)
   H2O + Three disacharide linked murein units (tetrapeptide crosslinked tetrapeptide (A2pm->D-ala) & tetrapeptide corsslinked tetrapeptide (A2pm->D-ala)) (middle of chain) => Three disacharide linked murein units (tetrapeptide crosslinked tetrapeptide (A2pm->D-ala), one uncrosslinked tetrapaptide) (middle of chain)  (periplasm)
   Genes: WP_012559532.1

3. Murein lytic transglycosylase (murein4px4p4p) (periplasm)
   Three disacharide linked murein units (tetrapeptide crosslinked tetrapeptide (A2pm->D-ala), one uncrosslinked tetrapaptide) (middle of chain) => N-Acetyl-D-glucosamine(anhydrous)N-Acetylmuramyl-tetrapeptide + Two disacharide linked murein units, tetrapeptide corsslinked tetrapeptide (A2pm->D-ala) (middle of chain)  (periplasm)
   Genes: WP_012557115.1 or WP_012558380.1 or WP_012559394.1 or WP_012559492.1 or WP_012559846.1 or WP_012559850.1

4. N-Acetyl-D-glucosamine(anhydrous)N-Acetylmuramyl-tetrapeptide amidase (periplasm)
   N-Acetyl-D-glucosamine(anhydrous)N-Acetylmuramyl-tetrapeptide + H2O => L-alanine-D-glutamate-meso-2,6-diaminoheptanedioate-D-alanine + N-Acetyl-D-glucosamine(anhydrous)N-Acetylmuramic acid  (periplasm)
   Genes: WP_012558385.1 or WP_041671392.1

5. Tetrapeptide (LalaDgluMdapDala) transport via ABC system (periplasm)
   ATP [cytosol] + H2O [cytosol] + L-alanine-D-glutamate-meso-2,6-diaminoheptanedioate-D-alanine [periplasm] => L-alanine-D-glutamate-meso-2,6-diaminoheptanedioate-D-alanine [cytosol] + ADP [cytosol] + H+ [cytosol] + Phosphate [cytosol]
   Genes: WP_003592967.1 and WP_003592968.1 and WP_003592969.1 and WP_012558548.1 and WP_012558549.1

6. Tetrapeptide L,D-carboxypeptidase
   L-alanine-D-glutamate-meso-2,6-diaminoheptanedioate-D-alanine + H2O => L-alanine-D-glutamate-meso-2,6-diaminoheptanedioate + D-Alanine  (cytosol)

7. L-alanyl-gamma-D-glutamyl-meso-diaminopimelate hydrolase
   L-alanine-D-glutamate-meso-2,6-diaminoheptanedioate + H2O => Meso-2,6-Diaminoheptanedioate + L-alanine-D-glutamate  (cytosol)

8. L-alanyl-gamma-glutamate epimerase, EC 5.1.1.20
   L-alanine-D-glutamate <=> L-alanine-L-glutamate  (cytosol)
   Genes: WP_012557845.1

9. L-alanyl-gamma-L-glutamate peptidase, EC 3.4.13.18
   L-alanine-L-glutamate + H2O => L-Alanine + L-Glutamate  (cytosol)

10. GlcNAc-anhMurNAc tetrapeptide transport in via proton symport (periplasm)
   N-Acetyl-D-glucosamine(anhydrous)N-Acetylmuramyl-tetrapeptide [periplasm] + H+ [periplasm] => N-Acetyl-D-glucosamine(anhydrous)N-Acetylmuramyl-tetrapeptide [cytosol] + H+ [cytosol]

11. N-Acetyl-D-glucosamine(anhydrous)N-Acetylmuramyl-tetrapeptide amidase
   N-Acetyl-D-glucosamine(anhydrous)N-Acetylmuramyl-tetrapeptide + H2O => L-alanine-D-glutamate-meso-2,6-diaminoheptanedioate-D-alanine + N-Acetyl-D-glucosamine(anhydrous)N-Acetylmuramic acid  (cytosol)
   Genes: WP_012558378.1 or WP_012558385.1

12. N-Acetyl-D-glucosamine(anhydrous)N-Acetylmuramyl beta -1,4-N-acetylglucosaminidase
   N-Acetyl-D-glucosamine(anhydrous)N-Acetylmuramic acid + H2O => N-Acetyl-D-glucosamine + 1,6-anhydrous-N-Acetylmuramate  (cytosol)
   Genes: WP_012557482.1 or WP_041672329.1

13. N-acetylglucosamine kinase, EC 2.7.1.59
   N-Acetyl-D-glucosamine + ATP => N-Acetyl-D-glucosamine 6-phosphate + ADP + H+  (cytosol)
   Genes: WP_012559026.1

14. 1,6-anhydrous-N-Acetylmuramate kinase
   1,6-anhydrous-N-Acetylmuramate + ATP + H2O => N-acetylmuramate 6-phosphate + ADP + H+  (cytosol)
   Genes: WP_003586269.1

15. N-Acetyl-D-glucosamine(anhydrous)N-Acetylmuramyl-tetrapeptide L,D-carboxypeptidase
   N-Acetyl-D-glucosamine(anhydrous)N-Acetylmuramyl-tetrapeptide + H2O => D-Alanine + N-Acetyl-D-glucosamine(anhydrous)N-Acetylmuramyl-tripeptide  (cytosol)

16. N-Acetyl-D-glucosamine(anhydrous)N-Acetylmuramyl-tripeptide amidase
   N-Acetyl-D-glucosamine(anhydrous)N-Acetylmuramyl-tripeptide + H2O => L-alanine-D-glutamate-meso-2,6-diaminoheptanedioate + N-Acetyl-D-glucosamine(anhydrous)N-Acetylmuramic acid  (cytosol)
   Genes: WP_012558378.1 or WP_012558385.1

17. N-Acetyl-D-glucosamine(anhydrous)N-Acetylmuramyl-tripeptide beta -1,4-N-acetylglucosaminidase
   N-Acetyl-D-glucosamine(anhydrous)N-Acetylmuramyl-tripeptide + H2O => N-Acetyl-D-glucosamine + 1,6-anhydrous-N-Acetylmuramyl-tripeptide  (cytosol)
   Genes: WP_012557482.1 or WP_041672329.1

18. Anhydrous-N-Acetylmuramyl-tripeptide amidase
   1,6-anhydrous-N-Acetylmuramyl-tripeptide + H2O => L-alanine-D-glutamate-meso-2,6-diaminoheptanedioate + 1,6-anhydrous-N-Acetylmuramate  (cytosol)
   Genes: WP_012558378.1 or WP_012558385.1

19. N-Acetyl-D-glucosamine(anhydrous)N-Acetylmuramyl-tetrapeptide beta -1,4-N-acetylglucosaminidase
   N-Acetyl-D-glucosamine(anhydrous)N-Acetylmuramyl-tetrapeptide + H2O => N-Acetyl-D-glucosamine + 1,6-anhydrous-N-Acetylmuramyl-tetrapeptide  (cytosol)
   Genes: WP_012557482.1 or WP_041672329.1

20. Anhydrous-N-Acetylmuramyl-tetrapeptide amidase
   1,6-anhydrous-N-Acetylmuramyl-tetrapeptide + H2O => L-alanine-D-glutamate-meso-2,6-diaminoheptanedioate-D-alanine + 1,6-anhydrous-N-Acetylmuramate  (cytosol)
   Genes: WP_012558378.1 or WP_012558385.1

21. Murein D,D-endopeptidase (murein4px4p) (periplasm)
   H2O + Two disacharide linked murein units, tetrapeptide corsslinked tetrapeptide (A2pm->D-ala) (middle of chain) => Two linked disacharide tetrapeptide murein units (uncrosslinked, middle of chain)  (periplasm)
   Genes: WP_012559532.1

22. Murein lytic transglycosylase (murein4p4p) (periplasm)
   Two linked disacharide tetrapeptide murein units (uncrosslinked, middle of chain) => 2 N-Acetyl-D-glucosamine(anhydrous)N-Acetylmuramyl-tetrapeptide  (periplasm)
   Genes: WP_012557115.1 or WP_012558380.1 or WP_012559394.1 or WP_012559492.1 or WP_012559846.1 or WP_012559850.1

23. Murein L,D-endopeptidase (murein3px3p) (periplasm)
   H2O + Two disacharide linked murein units, tripeptide crosslinked tripeptide (A2pm->A2pm) (middle of chain) => Two linked disacharide tripeptide murein units (uncrosslinked, middle of chain)  (periplasm)
   Genes: WP_003589661.1 or WP_012556394.1 or WP_012557689.1 or WP_012557792.1 or WP_012559354.1

24. Murein lytic transglycosylase (murein3p3p) (periplasm)
   Two linked disacharide tripeptide murein units (uncrosslinked, middle of chain) => 2 N-Acetyl-D-glucosamine(anhydrous)N-Acetylmuramyl-tripeptide  (periplasm)
   Genes: WP_012557115.1 or WP_012558380.1 or WP_012559394.1 or WP_012559492.1 or WP_012559846.1 or WP_012559850.1

25. N-Acetyl-D-glucosamine(anhydrous)N-Acetylmuramyl-tripeptide amidase (periplasm)
   N-Acetyl-D-glucosamine(anhydrous)N-Acetylmuramyl-tripeptide + H2O => L-alanine-D-glutamate-meso-2,6-diaminoheptanedioate + N-Acetyl-D-glucosamine(anhydrous)N-Acetylmuramic acid  (periplasm)
   Genes: WP_012558385.1 or WP_041671392.1

26. Tripeptide (LalaDgluMdap) transport via ABC system (periplasm)
   ATP [cytosol] + H2O [cytosol] + L-alanine-D-glutamate-meso-2,6-diaminoheptanedioate [periplasm] => L-alanine-D-glutamate-meso-2,6-diaminoheptanedioate [cytosol] + ADP [cytosol] + H+ [cytosol] + Phosphate [cytosol]
   Genes: (WP_003592967.1 and WP_003592968.1 and WP_003592969.1 and WP_012558548.1 and WP_012558549.1) or (WP_003592967.1 and WP_003592968.1 and WP_012558548.1 and WP_012558549.1 and WP_012560066.1)

27. Murein L,D-endopeptidase (murein5px3p) (periplasm)
   H2O + Two disacharide linked murein units, pentapeptide corsslinked tripeptide (A2pm->A2pm) (middle of chain) => Two linked disacharide pentapeptide and tripeptide murein units (uncrosslinked, middle of chain)  (periplasm)
   Genes: WP_003589661.1 or WP_012556394.1 or WP_012557689.1 or WP_012557792.1 or WP_012559354.1

28. Murein lytic transglycosylase (murein4p3p) (periplasm)
   Two linked disacharide tetrapeptide and tripeptide murein units (uncrosslinked, middle of chain) => N-Acetyl-D-glucosamine(anhydrous)N-Acetylmuramyl-tripeptide + N-Acetyl-D-glucosamine(anhydrous)N-Acetylmuramyl-tetrapeptide  (periplasm)
   Genes: WP_012557115.1 or WP_012558380.1 or WP_012559394.1 or WP_012559492.1 or WP_012559846.1 or WP_012559850.1

Genes: WP_003592967.1, WP_003592968.1, WP_003592969.1, WP_012558548.1, WP_012558549.1, WP_012560066.1, WP_012559026.1, WP_012558378.1, WP_012558385.1, WP_041671392.1, WP_012557482.1, WP_041672329.1, WP_012557845.1, WP_003586269.1, WP_012559532.1, WP_003589661.1, WP_012556394.1, WP_012557689.1, WP_012557792.1, WP_012559354.1, WP_012557115.1, WP_012558380.1, WP_012559394.1, WP_012559492.1, WP_012559846.1, WP_012559850.1